One subsystem of output_orthofinder_from_ec042 (PaulineGHG/aucomana), a genome-scale metabolic model of an organism or community that the file does not name: 7 reactions and 13 genes.

1. enolase
   2-phospho-D-glycerate <=> H2O + phosphoenolpyruvate  (cytosol)
   Genes: c3344

2. pyruvate kinase I
   phosphoenolpyruvate + ADP + H+ => pyruvate + ATP  (cytosol)
   Genes: (c2268) or (c2071)

3. D-lactate dehydrogenase
   (R)-lactate + NAD+ <=> pyruvate + NADH + H+  (cytosol)
   Genes: (c2664) or (c1827)

4. transketolase 2
   D-erythrose 4-phosphate + D-xylulose 5-phosphate <=> β-D-fructofuranose 6-phosphate + D-glyceraldehyde 3-phosphate  (cytosol)
   Genes: (c2990 and c4759) or (c3520)

5. glyceraldehyde-3-phosphate dehydrogenase C
   D-glyceraldehyde 3-phosphate + phosphate + NAD+ <=> H+ + 3-phospho-D-glyceroyl phosphate + NADH  (cytosol)
   Genes: (c1843) or (c2184)

6. phosphoglycerate kinase
   3-phospho-D-glycerate + ATP <=> 3-phospho-D-glyceroyl phosphate + ADP  (cytosol)
   Genes: c3504

7. phosphoglycerate mutase 2
   2-phospho-D-glycerate <=> 3-phospho-D-glycerate  (cytosol)
   Genes: (c4438) or (c5482)

Subsystem: superpathway of glucose and xylose degradation